Oxidative Phosphorylation in Methylomonas denitrificans
Subsystem of KBase model GCF_000785705.2, a genome-scale metabolic model of Methylomonas denitrificans. It holds 14 reactions and 34 genes.
The model file names no subsystems; reactions are grouped by the subsystem or pathway that their identifiers have in BiGG, VMH, KEGG or MetaCyc, so a group may be only a fragment of its pathway.

reaction | equation | compartment | EC | gene rule | PMID
rxn10118_c0: hydrogenase (ubiquinone-8: 2 protons) | 2 H+ [cytosol] + H2 [cytosol] + Ubiquinone-8 [cytosol] -> 2 H+ [extracellular space] + Ubiquinol-8 [cytosol] | several | 1.18.99.1 | (JT25_RS06660 and JT25_RS06665) or (JT25_RS06650 and JT25_RS13320 and JT25_RS21530 and JT25_RS22690 and JT25_RS02745) | -
rxn10126_c0: succinate dehyrdogenase | FADH2 + Ubiquinone-8 -> FAD + H+ + Ubiquinol-8 | cytosol | - | (JT25_RS17585 and JT25_RS17590) or JT25_RS17575 or JT25_RS17580 | -
rxn10125_c0: NAD(P) transhydrogenase | NADH [cytosol] + NADP [cytosol] + 2 H+ [extracellular space] <-> NAD [cytosol] + NADPH [cytosol] + 2 H+ [cytosol] | several | 1.6.1.1 | JT25_RS19545 and JT25_RS19550 | -
rxn10120_c0: Nitrate reductase (Ubiquinol-8) | 2 H+ [cytosol] + Nitrate [cytosol] + Ubiquinol-8 [cytosol] -> H2O [cytosol] + 2 H+ [extracellular space] + Nitrite [cytosol] + Ubiquinone-8 [cytosol] | several | 1.7.99.4 | (JT25_RS09030 and JT25_RS21040) or (JT25_RS03000 and JT25_RS02995 and JT25_RS02990 and JT25_RS02985) or JT25_RS06095 or (JT25_RS06105 and JT25_RS06100) | -
rxn10121_c0: Nitrate reductase (Menaquinol-8) | 2 H+ [cytosol] + Nitrate [cytosol] + Menaquinol 8 [cytosol] <-> H2O [cytosol] + 2 H+ [extracellular space] + Nitrite [cytosol] + Menaquinone 8 [cytosol] | several | - | (JT25_RS22320 and JT25_RS09045 and JT25_RS03025 and JT25_RS21045 and JT25_RS09020 and JT25_RS03040) or (JT25_RS09030 and JT25_RS21040) or (JT25_RS03000 and JT25_RS02995 and JT25_RS02990 and JT25_RS02985) or JT25_RS06095 | -
rxn09313_c0: Trimethylamine N-oxide reductase (menaquinol 8) | H+ + (CH3)3NO + Menaquinol 8 <-> H2O + (CH3)3N + Menaquinone 8 | cytosol | - | JT25_RS09025 | -
rxn09315_c0: Trimethylamine N-oxide reductase (demethylmenaquinol 8) | H+ + (CH3)3NO + 2-Demethylmenaquinol 8 <-> H2O + (CH3)3N + 2-Demethylmenaquinone 8 | cytosol | - | JT25_RS09025 | -
rxn08976_c0: quinone reductase | NADH + H+ + 2-Demethylmenaquinone 8 -> NAD + 2-Demethylmenaquinol 8 | cytosol | 1.6.5.2, 1.6.5.3 | JT25_RS09435 | -
rxn08356_c0: Dimethyl sulfoxide reductase (Demethylmenaquinol 8) | DMSO + 2-Demethylmenaquinol 8 <-> H2O + Methyl sulfide + 2-Demethylmenaquinone 8 | cytosol | - | JT25_RS09025 | -
rxn08354_c0: Dimethyl sulfoxide reductase (Menaquinol 8) | DMSO + Menaquinol 8 <-> H2O + Methyl sulfide + Menaquinone 8 | cytosol | - | JT25_RS09025 | -
rxn08971_c0: NADH dehydrogenase (menaquinone-8 & 0 protons) | NADH + H+ + Menaquinone 8 -> NAD + Menaquinol 8 | cytosol | 1.6.5.3 | JT25_RS09435 | -
rxn10806_c0: cytochrome oxidase bd (menaquinol-8: 2 protons) | 0.5 O2 [cytosol] + 2 H+ [cytosol] + Menaquinol 8 [cytosol] -> H2O [cytosol] + 2 H+ [extracellular space] + Menaquinone 8 [cytosol] | several | - | JT25_RS07300 or (JT25_RS13320 and JT25_RS02745) or JT25_RS07295 or (JT25_RS02750 and JT25_RS13325) or JT25_RS17575 | -
rxn10119_c0: Hydrogenase (menaquinone8: 2 protons) | 2 H+ [cytosol] + H2 [cytosol] + Menaquinone 8 [cytosol] -> 2 H+ [extracellular space] + Menaquinol 8 [cytosol] | several | 1.18.99.1 | JT25_RS06660 and JT25_RS06665 | -
rxn10117_c0: Hydrogenase (Demethylmenaquinone-8: 2 protons) | 2 H+ [cytosol] + H2 [cytosol] + 2-Demethylmenaquinone 8 [cytosol] -> 2 H+ [extracellular space] + 2-Demethylmenaquinol 8 [cytosol] | several | 1.18.99.1 | JT25_RS06660 and JT25_RS06665 | -

Genes: JT25_RS06660, JT25_RS06665, JT25_RS06650, JT25_RS13320, JT25_RS21530, JT25_RS22690, JT25_RS02745, JT25_RS17585, JT25_RS17590, JT25_RS17575, JT25_RS17580, JT25_RS09025, JT25_RS09435, JT25_RS19545, JT25_RS19550, JT25_RS22320, JT25_RS09045, JT25_RS03025, JT25_RS21045, JT25_RS09020, JT25_RS03040, JT25_RS09030, JT25_RS21040, JT25_RS03000, JT25_RS02995, JT25_RS02990, JT25_RS02985, JT25_RS06095, JT25_RS06105, JT25_RS06100, JT25_RS07300, JT25_RS07295, JT25_RS02750, JT25_RS13325